One subsystem of 1496.3129.PATRIC.KEGGprot.bhi (csbl/cdifficile_diet_interactions), a genome-scale metabolic model of an organism or community that the file does not name: 4 reactions and 4 genes.
The model file names no subsystems; reactions are grouped by the subsystem or pathway that their identifiers have in BiGG, VMH, KEGG or MetaCyc, so a group may be only a fragment of its pathway.
Identifiers like bacc:BRDCF_p905 are KEGG genes, often of other species, which seem to stand in for this genome's matching genes.

1. Udp-2,3-Bis(3-Hydroxytetradecanoyl)Glucosamine:2,3-Bis-(3-Hydroxytetradecanoyl)-Alpha-D-Glucosaminyl-1-Phosphate 2,3-Bis(3-Hydroxytetradecanoyl)-Glucosaminyltransferase, EC 2.4.1.182
   UDP-2,3-bis(3-hydroxytetradecanoyl)glucosamine + Lipid X <=> Lipid A disaccharide + UDP  (cytosol)
   Genes: bacc:BRDCF_p905

2. Endotoxin Synthesis (myristoyl transferase), EC 2.3.1.-
   kdo2-lipid a + ACP <=> Lauroyl-KDO2-lipid IV(A) + Myristoyl-ACP  (cytosol)
   Genes: btrh:F543_17070

3. 3-Deoxy-Manno-Octulosonate-8-Phosphatase, EC 3.1.3.45
   3-Deoxy-D-manno-octulosonate8-phosphate + H2O => Phosphate + KDO  (cytosol)
   Genes: era:ERE_05920

4. CTP:3-deoxy-D-manno-octulosonate cytidylyltransferase, EC 2.7.7.38
   KDO + CTP => CMP-KDO + PPi + H+  (cytosol)
   Genes: cmed:FE773_05215

Subsystem: Lipopolysaccharide biosynthesis